One Carbon Pool by Folate (SMP0646618)

Organism: Prevotella disiens JCM 6334 = ATCC 29426
Category: Metabolite Pathway / Metabolic
Propagated by homology from SMP0001750

Summary
Dihydrofolic acid, a product of the folate biosynthesis pathway, can be metabolized by multiple enzymes. Dihydrofolic acid can be reduced by a NADP-driven dihydrofolate reductase resulting in a NADPH, hydrogen ion and folic acid. Dihydrofolic acid can also be reduced by an NADPH-driven dihydrofolate reductase resulting in a NADP and a tetrahydrofolic acid. Folic acid can also produce a tetrahydrofolic acid through a NADPH-driven dihydrofolate reductase. Dihydrofolic acid also interacts with 5-thymidylic acid through a thymidylate synthase resulting in the release of dUMP and 5,10-methylene-THF Tetrahydrofolic acid can be converted into 5,10-methylene-THF through two different reversible reactions. Tetrahydrofolic acid interacts with a S-Aminomethyldihydrolipoylprotein through a aminomethyltransferase resulting in the release of ammonia, a dihydrolipoylprotein and 5,10-Methylene-THF Tetrahydrofolic acid interacts with L-serine through a glycine hydroxymethyltransferase resulting in a glycine, water and 5,10-Methylene-THF. The compound 5,10-methylene-THF reacts with an NADPH dependent methylenetetrahydrofolate reductase [NAD(P)H] resulting in NADP and 5-Methyltetrahydrofolic acid. This compound interacts with homocysteine through a methionine synthase resulting in L-methionine and tetrahydrofolic acid. Tetrahydrofolic acid can be metabolized into 10-formyltetrahydrofolate through 4 different enzymes: 1.- Tetrahydrofolic acid interacts with FAICAR through a phosphoribosylaminoimidazolecarboxamide formyltransferase resulting in a 1-(5'-Phosphoribosyl)-5-amino-4-imidazolecarboxamide and a 10-formyltetrahydrofolate 2.-Tetrahydrofolic acid interacts with 5'-Phosphoribosyl-N-formylglycinamide through a phosphoribosylglycinamide formyltransferase 2 resulting in a Glycineamideribotide and a 10-formyltetrahydrofolate 3.-Tetrahydrofolic acid interacts with Formic acid through a formyltetrahydrofolate hydrolase resulting in water and a 10-formyltetrahydrofolate 4.-Tetrahydrofolic acid interacts with N-formylmethionyl-tRNA(fMet) through a 10-formyltetrahydrofolate:L-methionyl-tRNA(fMet) N-formyltransferase resulting in a L-methionyl-tRNA(Met) and a 10-formyltetrahydrofolate 10-formyltetrahydrofolate can interact with a hydrogen ion through a bifunctional 5,10-methylene-tetrahydrofolate dehydrogenase resulting in water and 5,10-methenyltetrahydrofolic acid. Tetrahydrofolic acid can be metabolized into 5,10-methenyltetrahydrofolic acid by reacting with a 5'-phosphoribosyl-a-N-formylglycineamidine through a phosphoribosylglycinamide formyltransferase 2 resulting in water, glycineamideribotide and 5,10-methenyltetrahydrofolic acid. The latter compound can either interact with water through an aminomethyltransferase resulting in a N5-Formyl-THF, or it can interact with a NADPH driven bifunctional 5,10-methylene-tetrahydrofolate dehydrogenase resulting in a NADP and 5,10-Methylene THF.